971.0 (lanl/friendlyNets): Methane metabolism
Organism: Pseudoselenomonas ruminantium
4 reactions and 4 genes.
The model file names no subsystems; reactions are grouped by the subsystem or pathway that their identifiers have in BiGG, VMH, KEGG or MetaCyc, so a group may be only a fragment of its pathway.

1. S-(hydroxymethyl)glutathione synthase (rxn04791_c0), EC 4.4.1.22
   Formaldehyde + GSH ⇌ S-(Hydroxymethyl)glutathione  (cytosol)

2. ATP:D-fructose-6-phosphate 1-phosphotransferase (rxn00545_c0), EC 2.7.1.11
   D-fructose-6-phosphate + ATP → D-fructose-1,6-bisphosphate + ADP + H+  (cytosol)
   Genes: SFA99170.1 or SFB02100.1

3. D-Fructose-1,6-bisphosphate 1-phosphohydrolase (rxn00549_c0), EC 3.1.3.11
   H2O + D-fructose-1,6-bisphosphate → Phosphate + D-fructose-6-phosphate  (cytosol)
   Genes: SFB00958.1

4. D-fructose-1,6-bisphosphate D-glyceraldehyde-3-phosphate-lyase (glycerone-phosphate-forming) (rxn00786_c0), EC 4.1.2.13
   D-fructose-1,6-bisphosphate ⇌ Glycerone-phosphate + Glyceraldehyde3-phosphate  (cytosol)
   Genes: SFA68732.1